AGORA2 Staphylococcus lugdunensis N920143: Valine, leucine, and isoleucine metabolism
Organism: Staphylococcus lugdunensis N920143
37 reactions and 31 genes.

- 2-methylbutanoyl-CoA(4-) + dihydrolipoamide <=> S-(2-Methylbutanoyl)-dihydrolipoamide + CoA in the cytosol. (S)-2-methylbutanoyl-CoA:enzyme N6-(dihydrolipoyl)lysine S-(2-methylbutanoyl)transferase (EC 2.3.1.168), encoded by SLUG_RS07050.
- dihydrolipoamide + Isovaleryl-CoA <=> S-(2-Methylbutanoyl)-dihydrolipoamide + CoA in the cytosol. 3-methylbutanoyl-CoA:enzyme N6-(dihydrolipoyl)lysine (EC 2.3.1.168), encoded by SLUG_RS07050.
- 2-Methyl-1-hydroxybutyl-TPP + lipoamide <=> S-(2-Methylbutanoyl)-dihydrolipoamide + Thiamine diphosphate in the cytosol. LPAMMBT2 (EC 1.2.4.4), encoded by SLUG_RS07040 and SLUG_RS07045.
- 3-methyl-2-oxobutanoate + H+ + Thiamine diphosphate => 2-Methyl-1-hydroxypropyl-TPP + CO2 in the cytosol. Branched-chain alpha-keto acid dehydrogenase, E1 component, beta subunit (EC 1.2.4.4), encoded by SLUG_RS07045 and SLUG_RS07040.
- 2-Methyl-1-hydroxypropyl-TPP + lipoamide <=> S-(2-Methylpropanoyl)-dihydrolipoamide + Thiamine diphosphate in the cytosol. LPAMMPT (EC 1.2.4.4), encoded by SLUG_RS07045 and SLUG_RS07040.
- dihydrolipoamide + isobutyryl-CoA(4-) <=> S-(2-Methylpropanoyl)-dihydrolipoamide + CoA in the cytosol. 2-methylpropanoyl-coa[c]:enzyme N6-(dihydrolipoyl)lysine (EC 2.3.1.168), encoded by SLUG_RS07050.
- 3-methyl-2-oxopentanoate + H+ + Thiamine diphosphate => 2-Methyl-1-hydroxybutyl-TPP + CO2 in the cytosol. 3 methyl 2 oxopentanoate decarboxylase (EC 1.2.4.4), encoded by SLUG_RS07040 and SLUG_RS07045.
- 4-methyl-2-oxopentanoate + H+ + Thiamine diphosphate => 3-Methyl-1-hydroxybutyl-TPP + CO2 in the cytosol. 4-methyl-2-oxopentanoate decarboxylase (EC 1.2.4.4), encoded by SLUG_RS07040 and SLUG_RS07045.
- 3-Methyl-1-hydroxybutyl-TPP + lipoamide <=> S-(3-Methylbutanoyl)-dihydrolipoamide + Thiamine diphosphate in the cytosol. LPAMMBT (EC 1.2.4.4), encoded by SLUG_RS07045 and SLUG_RS07040.
- 2-Oxobutanoate + Hydroxy ethyl Thiamin diphosphate <=> (S)-2-Aceto-2-hydroxybutanoate + Thiamine diphosphate in the cytosol. (S)-2-Aceto-2-hydroxybutanoate pyruvate-lyase (carboxylating) (EC 2.2.1.6), encoded by 1034809.4.993_7.peg or 1034809.4.994_6.peg.
- (S)-2-Aceto-2-hydroxybutanoate <=> (R)-3-Hydroxy-3-methyl-2-oxopentanoate in the cytosol. (S)-2-Aceto-2-hydroxybutanoate isomerase (EC 1.1.1.86, 5.4.99.3), encoded by (SLUG_RS04940 or ilvC [WP_002477911.1]) or (ilvC [WP_002477911.1] or SLUG_RS04940).
- (R)-2,3-Dihydroxy-3-methylpentanoate + NADP+ <=> (R)-3-Hydroxy-3-methyl-2-oxopentanoate + H+ + NADPH in the cytosol. (R)-2,3-Dihydroxy-3-methylpentanoate:NADP+ oxidoreductase (EC 1.1.1.86), encoded by (ilvC [WP_002477911.1] or SLUG_RS04940) or (SLUG_RS04940 or ilvC [WP_002477911.1]).
- (S)-2-Aceto-2-hydroxybutanoate + H+ + NADPH <=> (R)-2,3-Dihydroxy-3-methylpentanoate + NADP+ in the cytosol. ketol-acid reductoisomerase (2-Acetolactate) (EC 1.1.1.86), encoded by 1034809.4.992.peg.
- (R)-2,3-Dihydroxy-3-methylpentanoate => 3-methyl-2-oxopentanoate + H2O in the cytosol. Dihydroxy-acid dehydratase (2,3-dihydroxy-3-methylpentanoate) (EC 4.2.1.9), encoded by 1034809.4.995.peg.
- 2-Oxoglutarate + L-isoleucine <=> 3-methyl-2-oxopentanoate + L-glutamate in the cytosol. Isoleucine Transaminase (EC 2.6.1.42), encoded by 1034809.4.2236_18.peg.
- 2-Oxoglutarate + L-leucine <=> 4-methyl-2-oxopentanoate + L-glutamate in the cytosol. Leucine Transaminase (EC 2.6.1.42, 2.6.1.6, 2.6.1.67), encoded by 1034809.4.2236_18.peg.
- 2-Oxoglutarate + L-valine <=> 3-methyl-2-oxobutanoate + L-glutamate in the cytosol. Valine Transaminase (EC 2.6.1.42, 2.6.1.6), encoded by 1034809.4.2236_18.peg.
- 3-Carboxy-3-hydroxy-4-methylpentanoate + CoA + H+ <=> 3-methyl-2-oxobutanoate + Acetyl-CoA + H2O in the cytosol. 3-methyl-2-oxobutanoate synthase (EC 2.3.3.13, 4.1.3.12), encoded by 1034809.4.991.peg.
- H+ + Pyruvate + Thiamine diphosphate => CO2 + Hydroxy ethyl Thiamin diphosphate in the cytosol. pyruvatethiamin diphosphate acetaldehydetransferase (EC 2.2.1.6), encoded by (SLUG_RS00985 or WP_002460779.1) or (SLUG_RS04950 and unknown gene) or SLUG_RS01920 or (SLUG_RS08910 and SLUG_RS08915) or WP_014533211.1 or (SLUG_RS00985 or WP_002460779.1).
- (S)-2-Acetolactate + Thiamine diphosphate <=> Hydroxy ethyl Thiamin diphosphate + Pyruvate in the cytosol. 2-Acetolactate pyruvate-lyase (carboxylating) (EC 2.2.1.6), encoded by 1034809.4.993_7.peg or 1034809.4.994_6.peg.
- H+ + 2 Pyruvate => (S)-2-Acetolactate + CO2 in the cytosol. acetolactate synthase (EC 2.2.1.6), encoded by WP_014533211.1.
- (S)-2-Acetolactate <=> 2-Oxo-3-hydroxyisovalerate in the cytosol. (S)-2-Acetolactate isomerase (EC 5.4.99.3, 1.1.1.86), encoded by 1034809.4.992.peg.
- (R)-2,3-Dihydroxy-3-methylbutanoate + NADP+ <=> 2-Oxo-3-hydroxyisovalerate + H+ + NADPH in the cytosol. ketol-acid reductoisomerase (2,3-dihydroxy-3-methylbutanoate) (EC 1.1.1.86), encoded by 1034809.4.992.peg.
- (R)-2,3-Dihydroxy-3-methylbutanoate + NADP+ <=> (S)-2-Acetolactate + H+ + NADPH in the cytosol. ketol-acid reductoisomerase (2,3-dihydroxy-3-methylbutanoate) (EC 1.1.1.86), encoded by 1034809.4.992.peg.
- S-Acetyldihydrolipoamide + Thiamine diphosphate => Hydroxy ethyl Thiamin diphosphate + lipoamide in the cytosol. Lipoamide synthase (EC 1.2.4.1), encoded by SLUG_RS08915 and SLUG_RS08910.
- 2 2-methylbutanoyl-CoA(4-) + O2 => 2 2-methylcrotonoyl-CoA(4-) + 2 H2O in the cytosol. (S)-2-methylbutanoyl-CoA:oxygen 2,3-oxidoreductase (EC 1.3.8.1), encoded by SLUG_RS03580.
- 2 isobutyryl-CoA(4-) + O2 => 2 2-Methylprop-2-enoyl-CoA + 2 H2O in the cytosol. acyl-CoA dehydrogenase (Isobutiryl-CoA) (EC 1.3.8.1), encoded by SLUG_RS03580.
- L-leucine <=> (3R)-beta-Leucine in the cytosol. (2S)-alpha-Leucine 2,3-aminomutase, encoded by SLUG_RS09160 or WP_002478397.1.
- (R)-2,3-Dihydroxy-3-methylbutanoate => 3-methyl-2-oxobutanoate + H2O in the cytosol. dihydroxy-acid dehydratase (2,3-dihydroxy-3-methylbutanoate) (EC 4.2.1.9), encoded by 1034809.4.995.peg.
- 3-hydroxy-2-methylpropanoate + NAD+ => 2-methyl-3-oxopropanoate + H+ + NADH in the cytosol. 3 hydroxyisobutyrate dehydrogenase (EC 1.1.1.31), encoded by WP_002478777.1 or SLUG_RS03350.
- D-erythro-3-Methylmalate + NAD+ => 2-Oxobutanoate + CO2 + NADH in the cytosol. (2R,3S)-3-methylmalate:NAD+ oxidoreductase, encoded by 1034809.4.990.peg.
- 3-Carboxy-2-hydroxy-4-methylpentanoate + NAD+ <=> 3-Carboxy-4-methyl-2-oxopentanoate + H+ + NADH in the cytosol. 3-isopropylmalate dehydrogenase (EC 1.1.1.85), encoded by 1034809.4.990.peg.
- 3-Carboxy-4-methyl-2-oxopentanoate + H+ => 4-methyl-2-oxopentanoate + CO2 in the cytosol. 2-Oxo-4-methyl-3-carboxypentanoate decarboxylation (EC 1.1.1.85), no gene assigned.
- 3-Carboxy-2-hydroxy-4-methylpentanoate <=> 2-Isopropylmaleate + H2O in the cytosol. 3-isopropylmalate dehydratase (EC 4.2.1.33), encoded by 1034809.4.988_16.peg or 1034809.4.989_15.peg.
- 2-Isopropylmaleate + H2O <=> 3-Carboxy-3-hydroxy-4-methylpentanoate in the cytosol. 2-isopropylmalate hydratase (EC 4.2.1.33), encoded by 1034809.4.988_16.peg or 1034809.4.989_15.peg.
- 2-methylacetoacetyl-CoA(4-) + CoA => Acetyl-CoA + Propanoyl-CoA in the cytosol. 2-Methylacetyl-CoA thiolase (EC 2.3.1.16), encoded by SLUG_RS08345 or WP_002460473.1 or SLUG_RS02160.
- H+ + L-valine <=> CO2 + Isobutylamine in the cytosol. L-Valine carboxy-lyase, encoded by SLUG_RS11750 or WP_002479477.1.

Genes: ilvC, SLUG_RS04940, SLUG_RS07050, SLUG_RS07045, SLUG_RS07040, 1034809.4.991.peg, 1034809.4.993_7.peg, 1034809.4.994_6.peg, WP_014533211.1, SLUG_RS00985, WP_002460779.1, SLUG_RS04950, SLUG_RS01920, SLUG_RS08910, SLUG_RS08915, SLUG_RS03580, 1034809.4.992.peg, SLUG_RS09160, WP_002478397.1, 1034809.4.995.peg, WP_002478777.1, SLUG_RS03350, 1034809.4.2236_18.peg, 1034809.4.990.peg, 1034809.4.988_16.peg, 1034809.4.989_15.peg, SLUG_RS08345, WP_002460473.1, SLUG_RS02160, SLUG_RS11750, WP_002479477.1